Path2Models BMID000000141613: genome-scale metabolic model of Thermoanaerobacter wiegelii Rt8.B1
Generated automatically from KEGG and MetaCyc with the SuBliMinaL Toolbox for the Path2Models project (PMID 24180668). The file also holds 805 placeholder transport steps without genes, one for each metabolite, which are not listed.

The model has 777 reactions, 1552 metabolites and 502 genes. Metabolites by compartment: intracellular 760, extracellular 759, biomass 33.
The model assigns no subsystems; reactions are grouped by the KEGG pathway of their KEGG reaction, so a group may be only a fragment of its pathway. Arrows are two-way because the pipeline did not curate directions.

Subsystems (reactions, genes):
- Purine metabolism: 78, 48
- Pyrimidine metabolism: 69, 41
- Glycolysis / Gluconeogenesis: 42, 48
- Fatty acid biosynthesis: 42, 10
- Arginine and proline metabolism: 35, 32
- Amino sugar and nucleotide sugar metabolism: 33, 46
- Pyruvate metabolism: 30, 40
- Phenylalanine, tyrosine and tryptophan biosynthesis: 29, 21
- Galactose metabolism: 28, 27
- Cysteine and methionine metabolism: 26, 21
- Porphyrin and chlorophyll metabolism: 25, 19
- Alanine, aspartate and glutamate metabolism: 23, 25
- Valine, leucine and isoleucine biosynthesis: 23, 12
- Aminoacyl-tRNA biosynthesis: 23, 24
- Fructose and mannose metabolism: 22, 37
- Glycine, serine and threonine metabolism: 21, 29
- Carbon fixation pathways in prokaryotes: 21, 41
- Pentose phosphate pathway: 20, 29
- Citrate cycle (TCA cycle): 19, 28
- Starch and sucrose metabolism: 19, 21
- Methane metabolism: 18, 34
- Pantothenate and CoA biosynthesis: 18, 15
- Carbon fixation in photosynthetic organisms: 17, 22
- Terpenoid backbone biosynthesis: 17, 13
- One carbon pool by folate: 16, 9
- Lysine biosynthesis: 16, 18
- Glyoxylate and dicarboxylate metabolism: 15, 18
- Histidine metabolism: 15, 14
- Valine, leucine and isoleucine degradation: 14, 22
- Peptidoglycan biosynthesis: 14, 13
- Folate biosynthesis: 14, 8
- Reactions with no subsystem: 13, 29
- Glycerophospholipid metabolism: 12, 11
- Thiamine metabolism: 12, 12
- Butanoate metabolism: 11, 19
- Nitrogen metabolism: 11, 11
- Nicotinate and nicotinamide metabolism: 11, 6
- Glycerolipid metabolism: 9, 10
- Riboflavin metabolism: 9, 5
- Biotin metabolism: 9, 6
- Cyanoamino acid metabolism: 8, 7
- Phenylalanine metabolism: 8, 6
- Tryptophan metabolism: 7, 5
- Propanoate metabolism: 7, 8
- Selenocompound metabolism: 7, 7
- Streptomycin biosynthesis: 7, 9
- Pentose and glucuronate interconversions: 6, 11
- Glutathione metabolism: 6, 5
- Biosynthesis of unsaturated fatty acids: 6, 6
- Fatty acid degradation: 6, 5
- D-Glutamine and D-glutamate metabolism: 6, 10
- Lipoic acid metabolism: 6, 3
- Benzoate degradation: 5, 5
- Ubiquinone and other terpenoid-quinone biosynthesis: 5, 5
- Inositol phosphate metabolism: 4, 2
- Taurine and hypotaurine metabolism: 4, 9
- C5-Branched dibasic acid metabolism: 4, 5
- Tyrosine metabolism: 4, 3
- Polyketide sugar unit biosynthesis: 4, 4
- Lysine degradation: 3, 3
- Glucosinolate biosynthesis: 3, 2
- beta-Alanine metabolism: 3, 3
- Aminobenzoate degradation: 3, 3
- Ascorbate and aldarate metabolism: 2, 3
- Fatty acid elongation: 2, 2
- Sulfur metabolism: 2, 3
- Novobiocin biosynthesis: 2, 3
- Isoquinoline alkaloid biosynthesis: 2, 2
- Tropane, piperidine and pyridine alkaloid biosynthesis: 2, 2
- Styrene degradation: 2, 1
- Dioxin degradation: 2, 2
- Xylene degradation: 2, 2
- D-Alanine metabolism: 2, 3
- Lipopolysaccharide biosynthesis: 2, 1
- Chloroalkane and chloroalkene degradation: 2, 1
- Naphthalene degradation: 2, 1
- Vitamin B6 metabolism: 2, 3
- Synthesis and degradation of ketone bodies: 1, 1
- Caprolactam degradation: 1, 1
- Benzoxazinoid biosynthesis: 1, 1
- Butirosin and neomycin biosynthesis: 1, 3
- Biosynthesis of vancomycin group antibiotics: 1, 1
- Zeatin biosynthesis: 1, 1
- Phenylpropanoid biosynthesis: 1, 2
- Biosynthesis of ansamycins: 1, 5
- Nitrotoluene degradation: 1, 1

Biomass reaction BIOMASS_REACTION: glycine + L-tyrosine zwitterion + L-aspartate(1-) + L-lysinium(1+) + L-threonine zwitterion + L-isoleucine zwitterion + L-leucine zwitterion + L-valine zwitterion + L-argininium(1+) + L-asparagine zwitterion + glutamate(1-) + L-glutamine zwitterion + L-proline + L-histidine zwitterion + L-alanine zwitterion + L-serine + L-cysteine zwitterion + L-methionine zwitterion + L-phenylalanine + L-tryptophan zwitterion + AMP + GMP(3-) + CMP + UMP(2-) + dAMP + dGMP(2-) + dCMP(2-) + dTMP + glycogen + ATP => ADP + phosphate + biomass